Pyrimidine catabolism in Staphylococcus aureus subsp aureus VRS11a
Subsystem of AGORA2 Staphylococcus aureus subsp aureus VRS11a, a genome-scale metabolic model of Staphylococcus aureus subsp aureus VRS11a, version 2.01. It holds 10 reactions and 4 genes.

reaction | equation | compartment | EC | gene rule | PMID
DCMPDA: DCMP Deaminase | dCMP + H2O + H+ ⇌ dUMP + Ammonium | cytosol | 3.5.4.12 | MQU_RS13175 | -
NTD1: 5-Nucleotidase (dUMP) | dUMP + H2O → Deoxyuridine + phosphate | cytosol | 3.1.3.5, 3.1.3.89 | MQU_RS18885 | -
NTD2: 5-Nucleotidase (UMP) | H2O + UMP → phosphate + Uridine | cytosol | 3.1.3.5 | MQU_RS18885 | -
PYNP2r: Pyrimidine-Nucleoside Phosphorylase (Uracil) | phosphate + Uridine ⇌ alpha-D-Ribose 1-phosphate + uracil | cytosol | 2.4.2.2, 2.4.2.3 | MQU_RS15915 | -
PYNP1r: pyrimidine nucleoside phosphorylase cytosine | cytosine + alpha-D-Ribose 1-phosphate ⇌ Cytidine + phosphate | cytosol | 2.4.2.2 | MQU_RS15915 | -
CYTD: Cytidine Deaminase | Cytidine + H2O + H+ → Ammonium + Uridine | cytosol | 3.5.4.5 | MQU_RS13075 | -
NTD3: 5-Nucleotidase (dCMP) | dCMP + H2O → Deoxycytidine + phosphate | cytosol | 3.1.3.5, 3.1.3.89 | MQU_RS18885 | -
DCYTD: Deoxycytidine Deaminase | Deoxycytidine + H2O + H+ → Deoxyuridine + Ammonium | cytosol | 3.5.4.5 | MQU_RS13075 | -
NTD4: 5-Nucleotidase (CMP) | CMP + H2O → Cytidine + phosphate | cytosol | 3.1.3.5, 3.1.3.91 | MQU_RS18885 | -
NTD5: 5-Nucleotidase (dTMP) | dTMP + H2O → phosphate + Thymidine | cytosol | 3.1.3.35, 3.1.3.5, 3.1.3.89 | MQU_RS18885 | -